One subsystem of lane122s000601_bin.1.o (franciscozorrilla/soil_auxo), a genome-scale metabolic model of an organism or community that the file does not name: 4 reactions and 7 genes.
The model file names no subsystems; reactions are grouped by the subsystem or pathway that their identifiers have in BiGG, VMH, KEGG or MetaCyc, so a group may be only a fragment of its pathway.

- L-Malate + NADP+ → CO2 + NADPH + Pyruvate in the cytosol. Malic enzyme (NADP) (EC 1.1.1.40), encoded by k141_580898_flag_1_multi_3_0000_len_3267_2 or k141_580898_flag_1_multi_3_0000_len_3267_3.
- H2O + Diphosphate → H+ + 2 Phosphate in the cytosol. Inorganic diphosphatase (EC 3.6.1.1), encoded by k141_289808_flag_1_multi_4_0000_len_2644_2 or k141_601494_flag_1_multi_5_0000_len_6798_7 or k141_82619_flag_1_multi_4_0000_len_3893_2.
- H2O + Inorganic triphosphate → H+ + Phosphate + Diphosphate in the cytosol. Inorganic triphosphatase (EC 3.6.1.25), encoded by k141_601494_flag_1_multi_5_0000_len_6798_7 or k141_82619_flag_1_multi_4_0000_len_3893_2.
- CO2 + H2O + Phosphoenolpyruvate → H+ + Oxaloacetate + Phosphate in the cytosol. Phosphoenolpyruvate carboxylase (EC 4.1.1.31), encoded by k141_14008_flag_1_multi_3_0000_len_4114_1 or k141_489319_flag_1_multi_4_0000_len_7936_3.

Subsystem: Anaplerotic Reactions